EMBL GEMs Klebsiella oxytoca CAV1374: Butanoate metabolism
Organism: Klebsiella oxytoca CAV1374
4 reactions and 4 genes.
The model file names no subsystems; reactions are grouped by the subsystem or pathway that their identifiers have in BiGG, VMH, KEGG or MetaCyc, so a group may be only a fragment of its pathway.

1. R R  butanediol dehydrogenase, EC 1.1.1.4
   Nicotinamide adenine dinucleotide + R R 2 3 Butanediol ⇌ H+ + Nicotinamide adenine dinucleotide - reduced + R Acetoin  (cytosol)
   Genes: WP_004848867.1

2. Acetoin dehydrogenase, EC 1.1.1.303
   Nicotinamide adenine dinucleotide + R Acetoin → H+ + Nicotinamide adenine dinucleotide - reduced + Diacetyl  (cytosol)
   Genes: WP_047723697.1

3. Acetoin dehydrogenase
   Nicotinamide adenine dinucleotide phosphate + R Acetoin → H+ + Nicotinamide adenine dinucleotide phosphate - reduced + Diacetyl  (cytosol)
   Genes: WP_047723697.1

4. HCO3 equilibration reaction, EC 4.2.1.1
   CO2 + H2O ⇌ H+ + Bicarbonate  (cytosol)
   Genes: WP_004098666.1 or WP_004119381.1 (can also be spontaneous)